Limonene and pinene degradation in Moraxella catarrhalis BBH18
Subsystem of 1236608.7 (emmamglass/Bacterial_Pathogens_GENRE_Database), a genome-scale metabolic model of Moraxella catarrhalis BBH18. It holds 11 reactions and 5 genes.
The model file names no subsystems; reactions are grouped by the subsystem or pathway that their identifiers have in BiGG, VMH, KEGG or MetaCyc, so a group may be only a fragment of its pathway.
The model names genes by KEGG entries, such as mct:MCR_0091. These are probably homologs, not this organism's own genes.

1. trans-2-Methyl-5-isopropylhexa-2,5-dienoyl-CoA hydro-lyase (rxn04275_c), EC 4.2.1.17
   trans-2-Methyl-5-isopropylhexa-2,5-dienoyl-CoA + H2O <-> 3-Hydroxy-2,6-dimethyl-5-methylene-heptanoyl-CoA  (cytosol)
   Genes: mct:MCR_0091 or anx:ACH33_09500

2. cis-2-Methyl-5-isopropylhexa-2,5-dienoyl-CoA hydro-lyase (rxn04274_c), EC 4.2.1.17
   cis-2-Methyl-5-isopropylhexa-2,5-dienoyl-CoA + H2O <-> 3-Hydroxy-2,6-dimethyl-5-methylene-heptanoyl-CoA  (cytosol)
   Genes: mct:MCR_0091 or anx:ACH33_09500

3. 4-isopropenyl-7-methyloxepan-2-one lactonohydrolase (rxn14136_c), EC 3.1.1.83
   (4S,7R)-4-Isopropenyl-7-methyl-2-oxo-oxepanone + H2O -> (3S)-6-Hydroxy-3-isopropenyl-heptanoate + H+  (cytosol)
   Genes: lmoi:VV02_16325

4. Monoterpene Epsilon-Lactone Hydrolase (rxn04259_c), EC 3.1.1.83
   (3S,6S)-6-Isopropenyl-3-methyl-2-oxo-oxepanone -> (5S)-6-Hydroxy-5-isopropenyl-2-methylhexanoate  (cytosol)
   Genes: lmoi:VV02_16325

5. Monoterpene Epsilon-Lactone Hydrolase (rxn04256_c), EC 3.1.1.83
   (4R,7R)-4-Isopropenyl-7-methyl-2-oxo-oxepanone -> (3R)-6-Hydroxy-3-isopropenyl-heptanoate  (cytosol)
   Genes: lmoi:VV02_16325

6. Isopropenylmethyloxepan-2-One Lactonohydrolase (rxn04257_c), EC 3.1.1.83
   (3S,6R)-6-Isopropenyl-3-methyl-2-oxo-oxepanone -> (5R)-6-Hydroxy-5-isopropenyl-2-methylhexanoate  (cytosol)
   Genes: lmoi:VV02_16325

7. Aldehyde:NAD+ oxidoreductase (rxn04234_c), EC 1.2.1.3
   Perillaldehyde + H2O + NAD <-> Perillic acid + NADH + 2 H+  (cytosol)
   Genes: sld:T261_0279

8. limonene,NADPH:oxygen oxidoreductase (rxn16230_c), EC 1.14.13.107
   (+)-Limonene + NADPH + O2 + H+ -> Limonene oxide + H2O + NADP  (cytosol)
   Genes: cmb:CSW64_14700

9. (S)-limonene,NADH:oxygen oxidoreductase (rxn16222_c), EC 1.14.13.107
   Limonene + NADH + O2 + H+ -> (4S)-Limonene-1,2-epoxide + H2O + NAD  (cytosol)
   Genes: cmb:CSW64_14700

10. Limonene 1,2-Monooxygenase (rxn04264_c), EC 1.14.13.107
   NADH + O2 + H+ + (+)-Limonene -> H2O + NAD + Limonene oxide  (cytosol)
   Genes: cmb:CSW64_14700

11. (S)-limonene,NADPH:oxygen oxidoreductase (rxn16226_c), EC 1.14.13.107
   NADPH + O2 + H+ + Limonene -> H2O + NADP + (4S)-Limonene-1,2-epoxide  (cytosol)
   Genes: cmb:CSW64_14700

Genes: mct:MCR_0091, anx:ACH33_09500, lmoi:VV02_16325, sld:T261_0279, cmb:CSW64_14700